One subsystem of Gut microbiome atlas model msp_0042, a genome-scale metabolic model of Coprococcus eutactus 2 (metagenomic species pangenome msp_0042): 3 reactions.
The model file names no subsystems; reactions are grouped by the subsystem or pathway that their identifiers have in BiGG, VMH, KEGG or MetaCyc, so a group may be only a fragment of its pathway.

1. octanoyl-[acp]:protein N6-octanoyltransferase, EC 2.3.1.181
   Octanoyl-ACP + Apoprotein → H+ + ACP + Protein N6-(octanoyl)lysine  (cytosol)

2. ATP:lipoate adenylyltransferase, EC 2.7.7.63
   ATP + H+ + Lipoate ⇌ PPi + Lipoyl-AMP  (cytosol)

3. rxn07585, EC 2.7.7.63
   Lipoyl-AMP + Apoprotein → AMP + H+ + Protein N6-(lipoyl)lysine  (cytosol)

Subsystem: Lipoic acid metabolism